Steroid hormone biosynthesis in Bacteroides acidifaciens (metagenomic species pangenome msp_1344c)
Subsystem of Gut microbiome atlas model msp_1344c, a genome-scale metabolic model of Bacteroides acidifaciens (metagenomic species pangenome msp_1344c). It holds 4 reactions.
The model file names no subsystems; reactions are grouped by the subsystem or pathway that their identifiers have in BiGG, VMH, KEGG or MetaCyc, so a group may be only a fragment of its pathway.

1. 3beta-Hydroxyandrost-5-en-17-one 3-sulfate sulfohydrolase (rxn02444), EC 3.1.6.2
   H2O + Dehydroepiandrosterone sulfate → Sulfate + H+ + DHA  (cytosol)

2. Cholesterol-sulfate sulfohydrolase (rxn14180), EC 3.1.6.2
   Sulfate + Cholesterol ⇌ H2O + Cholesterol sulfate  (cytosol)

3. Pregnenolone-sulfate sulfohydrolase (rxn14238), EC 3.1.6.2
   Sulfate + Pregnenolone ⇌ H2O + Pregnenolone sulfate  (cytosol)

4. Estrone 3-sulfate sulfohydrolase (rxn02798), EC 3.1.6.1
   H2O + Estrone 3-sulfate → Sulfate + H+ + Estrone  (cytosol)